Glycine, serine and threonine metabolism in an organism or community that the file does not name
Subsystem of SRR9220161.asm1 (Gibbons-Lab/2021_microbiome_course_data), a genome-scale metabolic model of an organism or community that the file does not name. It holds 7 reactions and 15 genes.
The model file names no subsystems; reactions are grouped by the subsystem or pathway that their identifiers have in BiGG, VMH, KEGG or MetaCyc, so a group may be only a fragment of its pathway.

reaction | equation | compartment | EC | gene rule | PMID
CHOLD3 | Choline + NADP+ => Betaine aldehyde + H+ + NADPH | cytosol | - | k141_201_11 or k141_75_47 | -
Betaine-aldehyde dehydrogenase | Betaine aldehyde + H2O + NAD+ => Glycine betaine + 2 H+ + NADH | cytosol | 1.2.1.8 | k141_1_1 or k141_51_54 or k141_71_16 or k141_98_51 | -
DABAAT | L-2,4-Diaminobutanoate + 2-Oxoglutarate + H+ => L-Aspartate 4-semialdehyde + L-Glutamate | cytosol | 2.6.1.76 | k141_43_6 | -
Glycine-cleavage complex | Glycine + H+ + Lipoylprotein S2X => S Aminomethyldihydrolipoylprotein CH6NS2X + CO2 | cytosol | 1.4.4.2 | k141_62_23 or (k141_62_21 and k141_62_23) or (k141_62_22 and k141_62_23) or (k141_251_21 and k141_62_22 and k141_62_23) | -
2-Oxobutanoate dehydrogenase, cytosolic | 2-Oxobutanoate + CoA + NAD+ => CO2 + NADH + Propanoyl-CoA | cytosol | - | (k141_234_3 and k141_251_22) or (k141_251_21 and k141_251_22) | -
Serine racemase | L-Serine <=> D-Serine | cytosol | 5.1.1.10, 5.1.1.18 | k141_69_20 | -
L-serine ammonia-lyase | L-Serine => H+ + Ammonia + Pyruvate | cytosol | 4.3.1.15, 4.3.1.17, 4.3.1.19 | k141_77_8 | -